One subsystem of Model Exported from COBRA Toolbox (sybirg/S12_gem), a genome-scale metabolic model of an organism or community that the file does not name: 3 reactions and 2 genes.

- ATP + pyridoxal → ADP + H+ + pyridoxal 5'-phosphate in the unknownCompartment1. pyridoxal kinase, encoded by RPPX_RS09720.
- oxygen + pyridoxine 5'-phosphate → hydrogen peroxide + pyridoxal 5'-phosphate in the unknownCompartment1. pyridoxine 5'-phosphate oxidase II;pyridoxine-5'-phosphate oxidase, encoded by RPPX_RS03500.
- oxygen + pyridoxamine 5'-phosphate + H2O → ammonium + hydrogen peroxide + pyridoxal 5'-phosphate in the unknownCompartment1. pyridoxamine 5'-phosphate oxidase;pyridoxine-5'-phosphate oxidase;pyridoxiamine 5'- phosphate oxidase, encoded by RPPX_RS03500.

Subsystem: pyridoxal 5'-phosphate salvage I